AGORA2 Salmonella enterica subsp enterica serovar Enteritidis str 639672 50: Galactose metabolism
Organism: Salmonella enterica subsp enterica serovar Enteritidis str 639672 50
9 reactions and 10 genes.

- D-Galactonate => 2-Dehydro-3-deoxy-D-galactonate + H2O in the cytosol. galactonate dehydratase (EC 4.2.1.6), encoded by SEEE7250_RS25265.
- 2-Dehydro-3-deoxy-D-galactonate + ATP => 2-Dehydro-3-deoxy-D-galactonate 6-phosphate + ADP + H+ in the cytosol. 2-dehydro-3-deoxygalactonokinase (EC 2.7.1.58), encoded by SEEE7250_RS25255.
- 2-Dehydro-3-deoxy-D-galactonate 6-phosphate <=> Glyceraldehyde 3-phosphate + Pyruvate in the cytosol. 2-dehydro-3-deoxy-6-phosphogalactonate aldolase (EC 4.1.2.21), encoded by SEEE7250_RS25260.
- ATP + D-Galactose => ADP + D-galactopyranose 1-phosphate + H+ in the cytosol. Galactokinase (EC 2.7.1.6), encoded by SEEE7250_RS32965.
- D-galactopyranose 1-phosphate + H+ + UTP <=> Diphosphate + UDP-D-galactose(2-) in the cytosol. Galactose-1-Phosphate Uridylyltransferase (EC 2.7.7.10, 2.7.7.64), encoded by SEEE7250_RS32970.
- UDPglucose <=> UDP-D-galactose(2-) in the cytosol. UDPglucose 4-Epimerase (EC 5.1.3.2), encoded by SEEE7250_RS32975 or SEEE7250_RS38905.
- D-galactopyranose 1-phosphate + UDPglucose <=> D-Glucose 1-phosphate + UDP-D-galactose(2-) in the cytosol. UDPglucose-Hexose-1-Phosphate Uridylyltransferase (EC 2.7.7.12), no gene assigned.
- D-Glucose 1-phosphate + H+ + UTP <=> Diphosphate + UDPglucose in the cytosol. UTP-Glucose-1-Phosphate Uridylyltransferase (EC 2.7.7.9), encoded by SEEE7250_RS38860 or SEEE7250_RS26510.
- Galactitol 1-phosphate + NAD+ <=> H+ + NADH + D-Tagatose 6-phosphate in the cytosol. Galactitol-1-phosphate dehydrogenase (EC 1.1.1.251), encoded by SEEE7250_RS36640.

Genes: SEEE7250_RS25255, SEEE7250_RS25260, SEEE7250_RS25265, SEEE7250_RS32965, SEEE7250_RS32970, SEEE7250_RS38860, SEEE7250_RS26510, SEEE7250_RS36640, SEEE7250_RS32975, SEEE7250_RS38905